Chlorocyclohexane and chlorobenzene degradation - Burkholderia cenocepacia DWS 37E-2
KEGG pathway bcew00361
Organism: Burkholderia cenocepacia DWS 37E-2 (Prokaryotes > Bacteria > Betaproteobacteria > Burkholderia)
Derived from the reference map by orthology, which does not show that the pathway is active here.
Only part of this genome's gene assignments is listed here.
Class: Metabolism > Xenobiotics biodegradation and metabolism

## Reactions
  2-Chloromaleylacetate => 2-Maleylacetate. 2-Chloromaleylacetate + NADH <=> 2-Maleylacetate + NAD+ + Cl- (R05355, EC 1.3.1.32). Catalysed by maleylacetate reductase: DM40_4057.
  Benzene-1,2,4-triol => 2-Maleylacetate. Benzene-1,2,4-triol + Oxygen <=> 2-Maleylacetate (R03891, EC 1.13.11.37). Catalysed by hydroxyquinol 1,2-dioxygenase: pnpC (DM40_4058).
  2,5-Dichloro-carboxymethylenebut-2-en-4-olide => 2,5-Dichloro-4-oxohex-2-enedioate. 2,5-Dichloro-carboxymethylenebut-2-en-4-olide + H2O <=> 2,5-Dichloro-4-oxohex-2-enedioate (R06835, EC 3.1.1.45). Catalysed by carboxymethylenebutenolidase: DM40_3883, DM40_5769, DM40_981.
  2,5-Dichloro-4-oxohex-2-enedioate => 2-Chloro-3-oxoadipate. 2,5-Dichloro-4-oxohex-2-enedioate + 2 NADH + 2 H+ <=> 2-Chloro-3-oxoadipate + Hydrochloric acid + 2 NAD+ (R06848, EC 1.3.1.32). Catalysed by maleylacetate reductase: DM40_4057.
  Chloroacetic acid => Glycolate. Chloroacetic acid + H2O <=> Glycolate + Hydrochloric acid (R05287, EC 3.8.1.2, 3.8.1.3). Catalysed by 2-haloacid dehalogenase: DM40_1222, dehII (DM40_2687), dehII (DM40_5804); haloacetate dehalogenase: DM40_564.
  cis-2-Chloro-4-carboxymethylenebut-2-en-1,4-olide => 2-Chloromaleylacetate. cis-2-Chloro-4-carboxymethylenebut-2-en-1,4-olide + H2O <=> 2-Chloromaleylacetate (R05511, EC 3.1.1.45). Catalysed by carboxymethylenebutenolidase: DM40_3883, DM40_5769, DM40_981.
  trans-4-Carboxymethylenebut-2-en-4-olide => 2-Maleylacetate. trans-4-Carboxymethylenebut-2-en-4-olide + H2O <=> 2-Maleylacetate (R06838, EC 3.1.1.45). Catalysed by carboxymethylenebutenolidase: DM40_3883, DM40_5769, DM40_981.
  4-Chlorocatechol => 3-Chloro-cis,cis-muconate. 4-Chlorocatechol + Oxygen <=> 3-Chloro-cis,cis-muconate (R04258, EC 1.13.11.1). Catalysed by catechol 1,2-dioxygenase: catA (DM40_3778), catA (DM40_5136).
  cis-4-Carboxymethylenebut-2-en-4-olide => 2-Maleylacetate. cis-4-Carboxymethylenebut-2-en-4-olide + H2O <=> 2-Maleylacetate (R03893, EC 3.1.1.45). Catalysed by carboxymethylenebutenolidase: DM40_3883, DM40_5769, DM40_981.
  3-Chloro-cis,cis-muconate => Protoanemonin. 3-Chloro-cis,cis-muconate <=> Protoanemonin + Hydrochloric acid + CO2 (R05390, EC 5.5.1.1). Catalysed by muconate cycloisomerase: catB (DM40_3779), catB (DM40_5138).
  Protoanemonin => cis-Acetylacrylate. Protoanemonin + H2O <=> cis-Acetylacrylate (R05510, EC 3.1.1.45). Catalysed by carboxymethylenebutenolidase: DM40_3883, DM40_5769, DM40_981.
  Tetrachlorocatechol => Tetrachloro-cis,cis-muconate. Tetrachlorocatechol + Oxygen <=> Tetrachloro-cis,cis-muconate (R09134, EC 1.13.11.1). Catalysed by catechol 1,2-dioxygenase: catA.
  2,3,5-Trichlorodienelactone => 2,3,5-Trichloromaleylacetate. 2,3,5-Trichlorodienelactone + H2O <=> 2,3,5-Trichloromaleylacetate (R09136, EC 3.1.1.45). Catalysed by carboxymethylenebutenolidase: DM40_3883, DM40_5769, DM40_981.
  2,3,5-Trichloromaleylacetate => 2,4-Dichloro-3-oxoadipate. 2,3,5-Trichloromaleylacetate + 2 NADH + 2 H+ <=> 2,4-Dichloro-3-oxoadipate + 2 NAD+ + Hydrochloric acid (R09137, EC 1.3.1.32). Catalysed by maleylacetate reductase: DM40_4057.
  2,3,5-Trichloromaleylacetate => 2,4-Dichloro-3-oxoadipate. 2,3,5-Trichloromaleylacetate + 2 NADPH + 2 H+ <=> 2,4-Dichloro-3-oxoadipate + 2 NADP+ + Hydrochloric acid (R09138, EC 1.3.1.32). Catalysed by maleylacetate reductase: DM40_4057.
